Results_151012_glucose_0.25_iMM904_NADcorrected_1127_FTHFLm_YPD (tlawrence3/Tasmanian-Devil): Alanine and Aspartate Metabolism
Organism: Saccharomyces cerevisiae S288C
7 reactions and 9 genes.
The model file names no subsystems; reactions are grouped by the subsystem or pathway that their identifiers have in BiGG, VMH, KEGG or MetaCyc, so a group may be only a fragment of its pathway.

- 2_Oxoglutarate + L_Alanine <-> L_Glutamate + Pyruvate in the cytosol. L-alanine transaminase (EC 2.6.1.2), encoded by ALT2.
- 2_Oxoglutarate + L_Aspartate <-> L_Glutamate + Oxaloacetate in the cytosol. Aspartate transaminase (EC 2.6.1.1), encoded by AAT2.
- 4 Phospho L aspartate + H + Nicotinamide adenine dinucleotide phosphate reduced -> L Aspartate 4 semialdehyde + NADP+ + Phosphate in the cytosol. R_ASADi, encoded by HOM2.
- 2_Oxoglutarate + L_Aspartate <-> L_Glutamate + Oxaloacetate in the mitochondrion. Aspartate transaminase (EC 2.6.1.1), encoded by AAT1.
- L_Aspartate + ATP + L_Citrulline <-> AMP + N omega L Arginino succinate + H + Diphosphate in the cytosol. R_ARGSSr, encoded by ARG1.
- L_Asparagine + H2O -> L_Aspartate + Ammonium in the cytosol. L-asparaginase (EC 3.5.1.1, 3.5.1.38, 3.5.5.4), encoded by ASP1.
- L_Aspartate + ATP + L_Glutamine + H2O -> AMP + L_Asparagine + L_Glutamate + H + Diphosphate in the cytosol. Asparagine synthase (glutamine-hydrolysing) (EC 6.3.5.4), encoded by YML096W or ASN2 or ASN1.